Propanoate metabolism in Bacteroides caccae ATCC 43185
Subsystem of AGORA 1.03 Bacteroides caccae ATCC 43185, a genome-scale metabolic model of Bacteroides caccae ATCC 43185. It holds 5 reactions and 6 genes.

- Succinyl-CoA ⇌ (R)-methylmalonyl-CoA(5-) in the cytosol. Methylmalonyl-CoA mutase, encoded by 411901.7.peg.2937 and 411901.7.peg.2938.
- (R)-methylmalonyl-CoA(5-) ⇌ (S)-methylmalonyl-CoA(5-) in the cytosol. methylmalonyl-CoA epimerase (EC 5.1.99.1), encoded by 411901.7.peg.2605.
- 2-Oxobutanoate + CoA → Formate + Propanoyl-CoA in the cytosol. 2-Oxobutanoate formate lyase (EC 2.3.1, 2.3.1.54), encoded by 411901.7.peg.2015.
- phosphate + Propanoyl-CoA → CoA + Propanoyl phosphate in the cytosol. Phosphate acetyltransferase (EC 2.3.1.222, 2.3.1.8), encoded by 411901.7.peg.3047.
- ADP + Propanoyl phosphate ⇌ ATP + propionate in the cytosol. Propionate kinase (EC 2.7.2.15), encoded by 411901.7.peg.3048.